bin.2 (chinnyy/Gapseq_sponge_MAGs): inosine 5'-phosphate degradation
Organism: an organism or community that the file does not name
11 reactions and 2 genes.
The model file names no subsystems; reactions are grouped by the subsystem or pathway that their identifiers have in BiGG, VMH, KEGG or MetaCyc, so a group may be only a fragment of its pathway.

1. Adenosine:phosphate alpha-D-ribosyltransferase (rxn01138_c0), EC 2.4.2.1
   Phosphate + Adenosine <=> Adenine + Ribose 1-phosphate  (cytosol)
   Genes: contig_16_1722479_1721841

2. Deoxyadenosine:orthophosphate ribosyltransferase (rxn01859_c0), EC 2.4.2.1
   Phosphate + Deoxyadenosine <=> Adenine + deoxyribose-1-phosphate  (cytosol)
   Genes: contig_16_1722479_1721841

3. Deoxyguanosine:orthophosphate ribosyltransferase (rxn01446_c0), EC 2.4.2.1
   Phosphate + Deoxyguanosine <=> Guanine + deoxyribose-1-phosphate  (cytosol)
   Genes: contig_16_1722479_1721841 or contig_16_439492_440583

4. guanosine:phosphate alpha-D-ribosyltransferase (rxn01548_c0), EC 2.4.2.1
   Phosphate + Guanosine <=> Ribose 1-phosphate + Guanine  (cytosol)
   Genes: contig_16_1722479_1721841

5. inosine:phosphate alpha-D-ribosyltransferase (rxn01358_c0), EC 2.4.2.1
   Phosphate + Inosine <=> Ribose 1-phosphate + HYXN  (cytosol)
   Genes: contig_16_1722479_1721841

6. Deoxyinosine:orthophosphate ribosyltransferase (rxn01985_c0), EC 2.4.2.1
   Phosphate + Deoxyinosine <=> HYXN + deoxyribose-1-phosphate  (cytosol)
   Genes: contig_16_1722479_1721841 or contig_16_439492_440583

7. deoxyuridine:orthophosphate 2-deoxy-D-ribosyltransferase (rxn01799_c0), EC 2.4.2.1
   Phosphate + Deoxyuridine <=> Uracil + deoxyribose-1-phosphate  (cytosol)
   Genes: contig_16_1722479_1721841 or contig_16_439492_440583

8. purine-nucleoside:phosphate ribosyltransferase (rxn01684_c0), EC 2.4.2.1
   Phosphate + Nebularine <=> Ribose 1-phosphate + Purine  (cytosol)
   Genes: contig_16_1722479_1721841

9. N-Ribosylnicotinamide:orthophosphate ribosyltransferase (rxn01646_c0), EC 2.4.2.1
   Phosphate + N-Ribosylnicotinamide => H+ + Ribose 1-phosphate + Nicotinamide  (cytosol)
   Genes: contig_16_1722479_1721841

10. Nicotinate D-ribonucleoside:orthophosphate ribosyltransferase (rxn01647_c0), EC 2.4.2.1
   Phosphate + Nicotinate D-ribonucleoside => H+ + Ribose 1-phosphate + Niacin  (cytosol)
   Genes: contig_16_1722479_1721841

11. Xanthosine:orthophosphate ribosyltransferase (rxn01649_c0), EC 2.4.2.1
   Phosphate + Xanthosine => Ribose 1-phosphate + XAN  (cytosol)
   Genes: contig_16_1722479_1721841